Lactobacillus fermentum NB-22 (Tjmoutinho/Lactobacillus): Glycine, serine and threonine metabolism
Organism: Limosilactobacillus fermentum
22 reactions and 30 genes.
The model file names no subsystems; reactions are grouped by the subsystem or pathway that their identifiers have in BiGG, VMH, KEGG or MetaCyc, so a group may be only a fragment of its pathway.

1. ATP:L-aspartate 4-phosphotransferase, EC 2.7.2.4
   ATP + L-Aspartate <-> ADP + 4-Phospho-L-aspartate  (cytosol)
   Genes: 1408443_._3_._peg_._942 or 1408443_._3_._peg_._1935

2. L-Aspartate-4-semialdehyde:NADP+ oxidoreductase (phosphorylating), EC 1.2.1.11
   NADPH + H+ + 4-Phospho-L-aspartate -> NADP + Phosphate + L-Aspartate4-semialdehyde  (cytosol)
   Genes: 1408443_._3_._peg_._935 or 1408443_._3_._peg_._935

3. L-Homoserine:NAD+ oxidoreductase, EC 1.1.1.3
   NAD + L-Homoserine <-> NADH + H+ + L-Aspartate4-semialdehyde  (cytosol)
   Genes: (1408443_._3_._peg_._1845 or 1408443_._3_._peg_._733) or (1408443_._3_._peg_._1845 or 1408443_._3_._peg_._733)

4. L-Homoserine:NADP+ oxidoreductase, EC 1.1.1.3
   NADP + L-Homoserine <-> NADPH + H+ + L-Aspartate4-semialdehyde  (cytosol)
   Genes: (1408443_._3_._peg_._1845 or 1408443_._3_._peg_._733) or (1408443_._3_._peg_._1845 or 1408443_._3_._peg_._733)

5. ATP:(R)-glycerate 3-phosphotransferase, EC 2.7.1.31
   ATP + Glycerate <-> ADP + H+ + 3-Phosphoglycerate  (cytosol)
   Genes: 1408443_._3_._peg_._240 or 1408443_._3_._peg_._1258

6. 3-Phospho-D-glycerate:NAD+ 2-oxidoreductase, EC 1.1.1.95
   NAD + 3-Phosphoglycerate <-> NADH + H+ + 3-Phosphonooxypyruvate  (cytosol)
   Genes: 1408443_._3_._peg_._1316 or 1408443_._3_._peg_._25 or 1408443_._3_._peg_._495

7. 3-Phosphoserine:2-oxoglutarate aminotransferase, EC 2.6.1.52
   2-Oxoglutarate + phosphoserine <-> L-Glutamate + 3-Phosphonooxypyruvate  (cytosol)
   Genes: 1408443_._3_._peg_._496

8. D-Glycerate:NADP+ 2-oxidoreductase, EC 1.1.1.79, 1.1.1.81
   NADP + Glycerate <-> NADPH + H+ + Hydroxypyruvate  (cytosol)
   Genes: 1408443_._3_._peg_._1535 or 1408443_._3_._peg_._1535

9. L-Serine:pyruvate aminotransferase, EC 2.6.1.51
   Pyruvate + L-Serine <-> L-Alanine + Hydroxypyruvate  (cytosol)
   Genes: (1408443_._3_._peg_._1346 or 1408443_._3_._peg_._1532) and (1408443_._3_._peg_._1346 or 1408443_._3_._peg_._1532)

10. D-Glycerate:NAD+ 2-oxidoreductase, EC 1.1.1.26, 1.1.1.29, 1.1.1.81
   NAD + Glycerate <-> NADH + H+ + Hydroxypyruvate  (cytosol)
   Genes: 1408443_._3_._peg_._1535 or 1408443_._3_._peg_._1535 or 1408443_._3_._peg_._1535

11. ATP:L-homoserine O-phosphotransferase, EC 2.7.1.39
   ATP + L-Homoserine <-> ADP + H+ + O-Phospho-L-homoserine  (cytosol)
   Genes: 1408443_._3_._peg_._732

12. O-phospho-L-homoserine phosphate-lyase (adding water;L-threonine-forming), EC 4.2.3.1, 4.2.99.2
   H2O + O-Phospho-L-homoserine -> Phosphate + L-Threonine  (cytosol)
   Genes: 1408443_._3_._peg_._734

13. L-threonine ammonia-lyase (2-oxobutanoate-forming), EC 4.3.1.19
   L-Threonine -> NH3 + 2-Oxobutyrate  (cytosol)
   Genes: 1408443_._3_._peg_._1581

14. L-Arginine:glycine amidinotransferase, EC 2.1.4.1
   Glycine + L-Arginine <-> Ornithine + Glycocyamine  (cytosol)
   Genes: 1408443_._3_._peg_._188

15. rxn12191, EC 1.1.1.-, 1.1.1.1
   NADP + Choline <-> NADPH + H+ + Betaine aldehyde  (cytosol)
   Genes: 1408443_._3_._peg_._1058 or 1408443_._3_._peg_._1724 or 1408443_._3_._peg_._1846 or 1408443_._3_._peg_._448 or 1408443_._3_._peg_._57

16. choline dehydrogenase, EC 1.1.1.1
   NAD + Choline <-> NADH + H+ + Betaine aldehyde  (cytosol)
   Genes: 1408443_._3_._peg_._1058 or 1408443_._3_._peg_._1724 or 1408443_._3_._peg_._1846 or 1408443_._3_._peg_._448 or 1408443_._3_._peg_._57

17. L-cystathionine cysteine-lyase (deaminating; 2-oxobutanoate-forming), EC 4.4.1.1
   H2O + Cystathionine -> NH3 + L-Cysteine + 2-Oxobutyrate  (cytosol)
   Genes: 1408443_._3_._peg_._1514

18. L-serine hydro-lyase (adding hydrogen sulfide, L-cysteine-forming), EC 4.2.1.22
   L-Serine + H+ + H2S <-> H2O + L-Cysteine  (cytosol)
   Genes: 1408443_._3_._peg_._1515

19. D-serine ammonia-lyase, EC 4.3.1.18
   D-Serine -> NH3 + Pyruvate  (cytosol)
   Genes: 1408443_._3_._peg_._1732

20. L-serine ammonia-lyase, EC 4.2.1.13, 4.3.1.17, 4.3.1.19
   L-Serine -> NH3 + Pyruvate  (cytosol)
   Genes: 1408443_._3_._peg_._1907 and 1408443_._3_._peg_._1908

21. 5,10-Methylenetetrahydrofolate:glycine hydroxymethyltransferase, EC 2.1.2.1
   H2O + Glycine + 5-10-Methylenetetrahydrofolate <-> L-Serine + Tetrahydrofolate  (cytosol)
   Genes: 1408443_._3_._peg_._211

22. S-aminomethyldihydrolipoylprotein:(6S)-tetrahydrofolate aminomethyltransferase (ammonia-forming), EC 2.1.2.10
   Tetrahydrofolate + S-Aminomethyldihydrolipoylprotein -> NH3 + 5-10-Methylenetetrahydrofolate + Dihydrolipolprotein  (cytosol)
   Genes: 1408443_._3_._peg_._1137

Genes: 1408443_._3_._peg_._1907, 1408443_._3_._peg_._1908, 1408443_._3_._peg_._942, 1408443_._3_._peg_._1935, 1408443_._3_._peg_._240, 1408443_._3_._peg_._1258, 1408443_._3_._peg_._211, 1408443_._3_._peg_._1845, 1408443_._3_._peg_._733, 1408443_._3_._peg_._935, 1408443_._3_._peg_._1581, 1408443_._3_._peg_._1535, 1408443_._3_._peg_._1346, 1408443_._3_._peg_._1532, 1408443_._3_._peg_._732, 1408443_._3_._peg_._188, 1408443_._3_._peg_._1058, 1408443_._3_._peg_._1724, 1408443_._3_._peg_._1846, 1408443_._3_._peg_._448, 1408443_._3_._peg_._57, 1408443_._3_._peg_._734, 1408443_._3_._peg_._1515, 1408443_._3_._peg_._1316, 1408443_._3_._peg_._25, 1408443_._3_._peg_._495, 1408443_._3_._peg_._1137, 1408443_._3_._peg_._1514, 1408443_._3_._peg_._1732, 1408443_._3_._peg_._496